rotenoid biosynthesis I in an organism or community that the file does not name
Subsystem of Prokaryote_Universal (emmamglass/reconstructor), a genome-scale metabolic model of an organism or community that the file does not name. It holds 3 reactions.
The model file names no subsystems; reactions are grouped by the subsystem or pathway that their identifiers have in BiGG, VMH, KEGG or MetaCyc, so a group may be only a fragment of its pathway.

1. RXN-9061 (rxn25338_c)
   rot-2'-enonate → 2 H+ + Rotenone  (cytosol)

2. RXN-9063 (rxn25340_c)
   4'-hydroxy-rot-2'-enonate → 2 H+ + 3'-hydroxyrotenone  (cytosol)

3. RXN-9064 (rxn25341_c)
   5'-hydroxy-rot-2'-enonate → 2 H+ + 3'-hydroxyrotenone  (cytosol)